196620.5 (emmamglass/PATHGENN): staphyloxanthin biosynthesis
Organism: Staphylococcus aureus subsp. aureus MW2
3 reactions and 1 gene.
The model file names no subsystems; reactions are grouped by the subsystem or pathway that their identifiers have in BiGG, VMH, KEGG or MetaCyc, so a group may be only a fragment of its pathway.
Identifiers like sam:MW2482 are KEGG genes, often of other species, which seem to stand in for this genome's matching genes.

reaction | equation | compartment | EC | gene rule | PMID
rxn16593_c: 4,4'-Diapophytoene:Fad Oxidoreductase | FADH2 + 4,4'-Diaponeurosporene → (6E,8E,10E,12E,14E,16E,18E)-2,6,10,15,19,23-hexamethyltetracosa-2,6,8,10,12,14,16,18,22-nonaene + FAD | cytosol | 1.3.8.2 | sam:MW2482 | -
rxn16592_c: 4,4'-Diapophytoene:Fad Oxidoreductase | (6E,8E,10E,12E,14E,16E,18E)-2,6,10,15,19,23-hexamethyltetracosa-2,6,8,10,12,14,16,18,22-nonaene + FADH2 → FAD + (6E,8E,10E,12E,14E,18E)-2,6,10,15,19,23-hexamethyltetracosa-2,6,8,10,12,14,18,22-octaene | cytosol | 1.3.8.2 | sam:MW2482 | -
rxn16565_c: 4,4'-Diapophytoene:Fad Oxidoreductase | (6E,8E,10E,12E,14E,18E)-2,6,10,15,19,23-hexamethyltetracosa-2,6,8,10,12,14,18,22-octaene + FADH2 → FAD + Dehydrosqualene | cytosol | 1.3.8.2 | sam:MW2482 | -